2-Oxocarboxylic acid metabolism - Serratia plymuthica 4Rx13
KEGG pathway srl01210
Organism: Serratia plymuthica 4Rx13 (Prokaryotes > Bacteria > Enterobacteria > Serratia)
Projected from a reference pathway through KEGG orthologs, so not all of it need apply to this organism.
Class: Pathway map

Valine/isoleucine biosynthesis, pyruvate => valine / 2-oxobutanoate => isoleucine (module M00019, complete in this genome)
(1) Pyruvate => (S)-2-Acetolactate. (S)-2-Acetolactate + CO2 <=> 2 Pyruvate (R00226, EC 2.2.1.6). Catalysed by acetolactate synthase I/II/III large subunit: ilvB1 (SOD_c06000), ilvI (SOD_c06140), ilvB2 (SOD_c32100), budB (SOD_c33530), ilvB (SOD_c39120), ilvG (SOD_c45620); acetolactate synthase I/III small subunit: ilvN (SOD_c05990), ilvH (SOD_c06150); acetolactate synthase II small subunit: ilvM (SOD_c45610).
(2) (S)-2-Acetolactate <=> 3-Hydroxy-3-methyl-2-oxobutanoic acid (R05071, EC 1.1.1.86). Catalysed by ketol-acid reductoisomerase: ilvC (SOD_c45550).
(3) 3-Hydroxy-3-methyl-2-oxobutanoic acid => (R)-2,3-Dihydroxy-3-methylbutanoate. (R)-2,3-Dihydroxy-3-methylbutanoate + NADP+ <=> 3-Hydroxy-3-methyl-2-oxobutanoic acid + NADPH + H+ (R04440, EC 1.1.1.86). Catalysed by ketol-acid reductoisomerase: ilvC.
* Alternative to steps 2-3: (S)-2-Acetolactate => (R)-2,3-Dihydroxy-3-methylbutanoate. (R)-2,3-Dihydroxy-3-methylbutanoate + NADP+ <=> (S)-2-Acetolactate + NADPH + H+ (R04439, EC 1.1.1.86). Catalysed by ketol-acid reductoisomerase: ilvC.
(4) (R)-2,3-Dihydroxy-3-methylbutanoate => 3-Methyl-2-oxobutanoic acid. (R)-2,3-Dihydroxy-3-methylbutanoate <=> 3-Methyl-2-oxobutanoic acid + H2O (R04441, EC 4.2.1.9). Catalysed by dihydroxy-acid dehydratase: ilvD (SOD_c45590).
(5) 3-Methyl-2-oxobutanoic acid <=> L-Valine. L-Valine + 2-Oxoglutarate <=> 3-Methyl-2-oxobutanoic acid + L-Glutamate (R01214, EC 2.6.1.42). Catalysed by branched-chain amino acid aminotransferase: ilvE (SOD_c45600).
(6) New starting compound: 2-Oxobutanoate => (S)-2-Aceto-2-hydroxybutanoate. Pyruvate + 2-Oxobutanoate <=> (S)-2-Aceto-2-hydroxybutanoate + CO2 (R08648, EC 2.2.1.6). Catalysed by acetolactate synthase I/II/III large subunit: ilvB1, ilvI, ilvB2, budB, ilvB, ilvG; acetolactate synthase I/III small subunit: ilvN, ilvH; acetolactate synthase II small subunit: ilvM.
(7) (S)-2-Aceto-2-hydroxybutanoate <=> (R)-3-Hydroxy-3-methyl-2-oxopentanoate (R05069, EC 1.1.1.86). Catalysed by ketol-acid reductoisomerase: ilvC.
(8) (R)-3-Hydroxy-3-methyl-2-oxopentanoate => (R)-2,3-Dihydroxy-3-methylpentanoate. (R)-2,3-Dihydroxy-3-methylpentanoate + NADP+ <=> (R)-3-Hydroxy-3-methyl-2-oxopentanoate + NADPH + H+ (R05068, EC 1.1.1.86). Catalysed by ketol-acid reductoisomerase: ilvC.
(9) (R)-2,3-Dihydroxy-3-methylpentanoate => (S)-3-Methyl-2-oxopentanoic acid. (R)-2,3-Dihydroxy-3-methylpentanoate <=> (S)-3-Methyl-2-oxopentanoic acid + H2O (R05070, EC 4.2.1.9). Catalysed by dihydroxy-acid dehydratase: ilvD.
(10) (S)-3-Methyl-2-oxopentanoic acid <=> L-Isoleucine. L-Isoleucine + 2-Oxoglutarate <=> (S)-3-Methyl-2-oxopentanoic acid + L-Glutamate (R02199, EC 2.6.1.42). Catalysed by branched-chain amino acid aminotransferase: ilvE.

Citrate cycle, first carbon oxidation, oxaloacetate => 2-oxoglutarate (module M00010, complete in this genome)
(1) Oxaloacetate + Acetyl-CoA => Citrate. Citrate + CoA <=> Acetyl-CoA + H2O + Oxaloacetate (R00351, EC 2.3.3.1). Catalysed by citrate synthase: gltA (SOD_c11320).
(2) Citrate => Isocitrate. Citrate <=> cis-Aconitate + H2O (R01325, EC 4.2.1.3). Catalysed by aconitate hydratase 2 / 2-methylisocitrate dehydratase: acnB (SOD_c39570); aconitate hydratase A / 2-methylisocitrate dehydratase: acnA (SOD_c25050). Then: Isocitrate <=> cis-Aconitate + H2O (R01900, EC 4.2.1.3). Catalysed by aconitate hydratase 2 / 2-methylisocitrate dehydratase: acnB; aconitate hydratase A / 2-methylisocitrate dehydratase: acnA. Alternatively: Citrate <=> Isocitrate (R01324, EC 4.2.1.3). Catalysed by aconitate hydratase 2 / 2-methylisocitrate dehydratase: acnB; aconitate hydratase A / 2-methylisocitrate dehydratase: acnA.
(3) Isocitrate => 2-Oxoglutarate. Isocitrate + NADP+ <=> Oxalosuccinate + NADPH + H+ (R01899, EC 1.1.1.42). Catalysed by isocitrate dehydrogenase: icd (SOD_c18570). Then: Oxalosuccinate <=> 2-Oxoglutarate + CO2 (R00268, EC 1.1.1.42). Catalysed by isocitrate dehydrogenase: icd. Alternatively: Isocitrate + NADP+ <=> 2-Oxoglutarate + CO2 + NADPH + H+ (R00267, EC 1.1.1.42). Catalysed by isocitrate dehydrogenase: icd.

Ornithine biosynthesis, glutamate => ornithine (module M00028, complete in this genome)
(1) L-Glutamate => N-Acetyl-L-glutamate. Acetyl-CoA + L-Glutamate <=> CoA + N-Acetyl-L-glutamate (R00259, EC 2.3.1.1). Catalysed by amino-acid N-acetyltransferase: argA (SOD_c37780).
(2) N-Acetyl-L-glutamate => N-Acetyl-L-glutamate 5-phosphate. ATP + N-Acetyl-L-glutamate <=> ADP + N-Acetyl-L-glutamate 5-phosphate (R02649, EC 2.7.2.8). Catalysed by acetylglutamate kinase: argB (SOD_c45890).
(3) N-Acetyl-L-glutamate 5-phosphate => N-Acetyl-L-glutamate 5-semialdehyde. N-Acetyl-L-glutamate 5-semialdehyde + Orthophosphate + NADP+ <=> N-Acetyl-L-glutamate 5-phosphate + NADPH + H+ (R03443, EC 1.2.1.38). Catalysed by N-acetyl-gamma-glutamyl-phosphate reductase: argC (SOD_c45900).
(4) N-Acetyl-L-glutamate 5-semialdehyde => N-Acetylornithine. N-Acetylornithine + 2-Oxoglutarate <=> N-Acetyl-L-glutamate 5-semialdehyde + L-Glutamate (R02283, EC 2.6.1.11). Catalysed by acetylornithine/N-succinyldiaminopimelate aminotransferase: argD (SOD_c43830).
(5) N-Acetylornithine => L-Ornithine. N-Acetylornithine + H2O <=> Acetate + L-Ornithine (R00669, EC 3.5.1.16). Catalysed by acetylornithine deacetylase: argE (SOD_c45910).

Leucine biosynthesis, 2-oxoisovalerate => 2-oxoisocaproate (module M00432, complete in this genome)
(1) 3-Methyl-2-oxobutanoic acid + Acetyl-CoA => alpha-Isopropylmalate. alpha-Isopropylmalate + CoA <=> Acetyl-CoA + 3-Methyl-2-oxobutanoic acid + H2O (R01213, EC 2.3.3.13). Catalysed by 2-isopropylmalate synthase: leuA1 (SOD_c06110), leuA (SOD_c17030).
(2) alpha-Isopropylmalate => (2R,3S)-3-Isopropylmalate. alpha-Isopropylmalate <=> 2-Isopropylmaleate + H2O (R03968, EC 4.2.1.33). Catalysed by 3-isopropylmalate/(R)-2-methylmalate dehydratase large subunit: leuC (SOD_c06090); 3-isopropylmalate/(R)-2-methylmalate dehydratase small subunit: leuD (SOD_c06080). Then: (2R,3S)-3-Isopropylmalate <=> 2-Isopropylmaleate + H2O (R04001, EC 4.2.1.33). Catalysed by 3-isopropylmalate/(R)-2-methylmalate dehydratase large subunit: leuC; 3-isopropylmalate/(R)-2-methylmalate dehydratase small subunit: leuD.
(3) (2R,3S)-3-Isopropylmalate => 4-Methyl-2-oxopentanoate. (2R,3S)-3-Isopropylmalate + NAD+ <=> (2S)-2-Isopropyl-3-oxosuccinate + NADH + H+ (R04426, EC 1.1.1.85). Catalysed by 3-isopropylmalate dehydrogenase: leuB (SOD_c06100). Then: 4-Methyl-2-oxopentanoate + CO2 <=> (2S)-2-Isopropyl-3-oxosuccinate (R01652). Non-enzymatic.

Pyruvate oxidation, pyruvate => acetyl-CoA (module M00307, complete in this genome)
(1) Pyruvate + Thiamin diphosphate => 2-(alpha-Hydroxyethyl)thiamine diphosphate. Pyruvate + Thiamin diphosphate <=> 2-(alpha-Hydroxyethyl)thiamine diphosphate + CO2 (R00014, EC 1.2.4.1, 2.2.1.6). Catalysed by pyruvate dehydrogenase E1 component: aceE (SOD_c39610); acetolactate synthase I/II/III large subunit: ilvB1, ilvI, ilvB2, budB, ilvB, ilvG; acetolactate synthase I/III small subunit: ilvN, ilvH; acetolactate synthase II small subunit: ilvM.
(2) 2-(alpha-Hydroxyethyl)thiamine diphosphate + Enzyme N6-(lipoyl)lysine <=> [Dihydrolipoyllysine-residue acetyltransferase] S-acetyldihydrolipoyllysine + Thiamin diphosphate (R03270, EC 1.2.4.1). Catalysed by pyruvate dehydrogenase E1 component: aceE.
(3) [Dihydrolipoyllysine-residue acetyltransferase] S-acetyldihydrolipoyllysine => Acetyl-CoA + Enzyme N6-(dihydrolipoyl)lysine. Acetyl-CoA + Enzyme N6-(dihydrolipoyl)lysine <=> CoA + [Dihydrolipoyllysine-residue acetyltransferase] S-acetyldihydrolipoyllysine (R02569, EC 2.3.1.12). Catalysed by pyruvate dehydrogenase E2 component (dihydrolipoyllysine-residue acetyltransferase): pdhC (SOD_c30790), aceF1 (SOD_c39590).
* Alternative to steps 1-3: Pyruvate => Acetyl-CoA. Pyruvate + CoA + NAD+ <=> Acetyl-CoA + CO2 + NADH + H+ (R00209, EC 1.2.1.104). Catalysed by pyruvate dehydrogenase E1 component: aceE; dihydrolipoyl dehydrogenase: lpd1 (SOD_c30780), lpdA (SOD_c39580), lpd (SOD_c45860); pyruvate dehydrogenase E2 component (dihydrolipoyllysine-residue acetyltransferase): pdhC, aceF1. Alternatively: 2 Reduced ferredoxin + Acetyl-CoA + CO2 + 2 H+ <=> 2 Oxidized ferredoxin + Pyruvate + CoA (R01196, EC 1.2.7.1). Catalysed by pyruvate-ferredoxin/flavodoxin oxidoreductase: ydbK (SOD_c24580). Alternatively: Pyruvate + CoA + Oxidized flavodoxin <=> Acetyl-CoA + CO2 + Reduced flavodoxin (R10866, EC 1.2.8.1). Catalysed by pyruvate-ferredoxin/flavodoxin oxidoreductase: ydbK.
(4) Enzyme N6-(dihydrolipoyl)lysine => Enzyme N6-(lipoyl)lysine. Enzyme N6-(dihydrolipoyl)lysine + NAD+ <=> Enzyme N6-(lipoyl)lysine + NADH + H+ (R07618, EC 1.8.1.4). Catalysed by dihydrolipoyl dehydrogenase: lpd1, lpdA, lpd.

Ectoine biosynthesis, aspartate => ectoine (module M00033, partly present)
(1) L-Aspartate => 4-Phospho-L-aspartate. ATP + L-Aspartate <=> ADP + 4-Phospho-L-aspartate (R00480, EC 2.7.2.4). Catalysed by aspartate kinase: lysC (SOD_c42880).
(2) 4-Phospho-L-aspartate => L-Aspartate 4-semialdehyde. L-Aspartate 4-semialdehyde + Orthophosphate + NADP+ <=> 4-Phospho-L-aspartate + NADPH + H+ (R02291, EC 1.2.1.11). Catalysed by aspartate-semialdehyde dehydrogenase: asd (SOD_c44460).
(3) L-Aspartate 4-semialdehyde => L-2,4-Diaminobutanoate. L-Glutamate + L-Aspartate 4-semialdehyde <=> 2-Oxoglutarate + L-2,4-Diaminobutanoate (R06977, EC 2.6.1.76). Catalysed by diaminobutyrate-2-oxoglutarate transaminase: dat (SOD_c22590).
(4) L-2,4-Diaminobutanoate => N(gamma)-Acetyldiaminobutyrate. Reaction R06978. No gene is listed for this step.
(5) N(gamma)-Acetyldiaminobutyrate => Ectoine. Reaction R06979. No gene is listed for this step.

Isoleucine biosynthesis, pyruvate => 2-oxobutanoate (module M00535, partly present)
(1) Pyruvate => (R)-2-Methylmalate. Reaction R07399. No gene is listed for this step.
(2) (R)-2-Methylmalate => 2-Methylmaleate. (R)-2-Methylmalate <=> 2-Methylmaleate + H2O (R03896, EC 4.2.1.35). Catalysed by 3-isopropylmalate/(R)-2-methylmalate dehydratase large subunit: leuC; 3-isopropylmalate/(R)-2-methylmalate dehydratase small subunit: leuD.
(3) 2-Methylmaleate => D-erythro-3-Methylmalate. 2-Methylmaleate + H2O <=> D-erythro-3-Methylmalate (R03898, EC 4.2.1.35). Catalysed by 3-isopropylmalate/(R)-2-methylmalate dehydratase large subunit: leuC; 3-isopropylmalate/(R)-2-methylmalate dehydratase small subunit: leuD.
(4) D-erythro-3-Methylmalate => 2-Oxobutanoate. 2-Oxobutanoate + CO2 + NADH + H+ <=> D-erythro-3-Methylmalate + NAD+ (R00994, EC 1.1.1.85). Catalysed by 3-isopropylmalate dehydrogenase: leuB.

Further reactions
* 2-Oxoglutarate <=> L-Glutamate. L-Alanine + 2-Oxoglutarate <=> Pyruvate + L-Glutamate (R00258, EC 2.6.1.2). Catalysed by alanine-synthesizing transaminase: alaA (SOD_c32260).
* Links 2-Oxoglutarate + L-Phenylalanine and L-Glutamate + Phenylpyruvate. L-Phenylalanine + 2-Oxoglutarate <=> Phenylpyruvate + L-Glutamate (R00694, EC 2.6.1.1). Catalysed by aspartate aminotransferase: aspC1 (SOD_c15940).
* Links 2-Oxoglutarate + L-Tyrosine and L-Glutamate + 3-(4-Hydroxyphenyl)pyruvate. L-Tyrosine + 2-Oxoglutarate <=> 3-(4-Hydroxyphenyl)pyruvate + L-Glutamate (R00734, EC 2.6.1.1). Catalysed by aspartate aminotransferase: aspC1.
* 2-Oxoglutarate => Succinyl-CoA. 2-Oxoglutarate + CoA + NAD+ <=> Succinyl-CoA + CO2 + NADH + H+ (R08549, EC 1.2.1.105). Catalysed by 2-oxoglutarate dehydrogenase E1 component: sucA (SOD_c11370); dihydrolipoyl dehydrogenase: lpd1, lpdA, lpd; 2-oxoglutarate dehydrogenase E2 component (dihydrolipoamide succinyltransferase): sucB (SOD_c11380).
* 2-Oxoadipate => Glutaryl-CoA. 2-Oxoadipate + CoA + NAD+ <=> Glutaryl-CoA + CO2 + NADH + H+ (R01933, EC 1.2.1.-). Catalysed by dihydrolipoyl dehydrogenase: lpd1, lpdA, lpd; 2-oxoglutarate dehydrogenase E2 component (dihydrolipoamide succinyltransferase): sucB.
* (S)-2-Acetolactate => (R)-Acetoin. (S)-2-Acetolactate <=> (R)-Acetoin + CO2 (R02948, EC 4.1.1.5). Catalysed by acetolactate decarboxylase: budA (SOD_c33540).
* 3-Methyl-2-oxobutanoic acid => 2-Methylpropanoyl-CoA. 3-Methyl-2-oxobutanoic acid + CoA + NAD+ <=> 2-Methylpropanoyl-CoA + CO2 + NADH + H+ (R01210, EC 1.2.1.25). Catalysed by dihydrolipoyl dehydrogenase: lpd1, lpdA, lpd.
* 2-Oxobutanoate <=> (S)-2-Aminobutanoate. (S)-2-Aminobutanoate + 2-Oxoglutarate <=> 2-Oxobutanoate + L-Glutamate (R10991, EC 2.6.1.42). Catalysed by branched-chain amino acid aminotransferase: ilvE.
* (S)-3-Methyl-2-oxopentanoic acid => (S)-2-Methylbutanoyl-CoA. (S)-3-Methyl-2-oxopentanoic acid + CoA + NAD+ <=> (S)-2-Methylbutanoyl-CoA + CO2 + NADH + H+ (R03171, EC 1.2.1.25). Catalysed by dihydrolipoyl dehydrogenase: lpd1, lpdA, lpd.
* Oxaloacetate <=> L-Aspartate. L-Aspartate + 2-Oxoglutarate <=> Oxaloacetate + L-Glutamate (R00355, EC 2.6.1.1). Catalysed by aspartate aminotransferase: aspC1.
* alpha-Isopropylmalate => (2R,3S)-3-Isopropylmalate. (2R,3S)-3-Isopropylmalate <=> alpha-Isopropylmalate (R10170, EC 4.2.1.33). Catalysed by 3-isopropylmalate/(R)-2-methylmalate dehydratase large subunit: leuC; 3-isopropylmalate/(R)-2-methylmalate dehydratase small subunit: leuD.
* (2R,3S)-3-Isopropylmalate => 4-Methyl-2-oxopentanoate. (2R,3S)-3-Isopropylmalate + NAD+ <=> 4-Methyl-2-oxopentanoate + CO2 + NADH + H+ (R10052, EC 1.1.1.85). Catalysed by 3-isopropylmalate dehydrogenase: leuB.
* 4-Methyl-2-oxopentanoate <=> L-Leucine. L-Leucine + 2-Oxoglutarate <=> 4-Methyl-2-oxopentanoate + L-Glutamate (R01090, EC 2.6.1.42). Catalysed by branched-chain amino acid aminotransferase: ilvE.
* 4-Methyl-2-oxopentanoate => 3-Methylbutanoyl-CoA. 4-Methyl-2-oxopentanoate + CoA + NAD+ <=> 3-Methylbutanoyl-CoA + CO2 + NADH + H+ (R01651, EC 1.2.1.25). Catalysed by dihydrolipoyl dehydrogenase: lpd1, lpdA, lpd.
* 2-(2'-Methylthio)ethylmalic acid <=> 3-(2'-Methylthio)ethylmalic acid (R08620, EC 4.2.1.170). Catalysed by 3-isopropylmalate/(R)-2-methylmalate dehydratase large subunit: leuC.
* Links 2-Oxo-5-methylthiopentanoic acid and Homomethionine. 2-Oxo-5-methylthiopentanoic acid + L-Amino acid <=> Homomethionine + 2-Oxo acid (R08622, EC 2.6.1.-). Catalysed by branched-chain amino acid aminotransferase: ilvE.
* 2-(3'-Methylthio)propylmalic acid <=> 3-(3'-Methylthio)propylmalic acid (R08624, EC 4.2.1.170). Catalysed by 3-isopropylmalate/(R)-2-methylmalate dehydratase large subunit: leuC.
* Links 2-Oxo-6-methylthiohexanoic acid and Dihomomethionine. 2-Oxo-6-methylthiohexanoic acid + L-Amino acid <=> Dihomomethionine + 2-Oxo acid (R08626, EC 2.6.1.-). Catalysed by branched-chain amino acid aminotransferase: ilvE.
* 2-(4'-Methylthio)butylmalic acid <=> 3-(4'-Methylthio)butylmalic acid (R08628, EC 4.2.1.170). Catalysed by 3-isopropylmalate/(R)-2-methylmalate dehydratase large subunit: leuC.
* 2-(5'-Methylthio)pentylmalic acid <=> 3-(5'-Methylthio)pentylmalic acid (R08634, EC 4.2.1.170). Catalysed by 3-isopropylmalate/(R)-2-methylmalate dehydratase large subunit: leuC.
* 2-(6'-Methylthio)hexylmalic acid <=> 3-(6'-Methylthio)hexylmalic acid (R08641, EC 4.2.1.170). Catalysed by 3-isopropylmalate/(R)-2-methylmalate dehydratase large subunit: leuC.
* 2-(7'-Methylthio)heptylmalic acid <=> 3-(7'-Methylthio)heptylmalic acid (R08645, EC 4.2.1.170). Catalysed by 3-isopropylmalate/(R)-2-methylmalate dehydratase large subunit: leuC.

Modules complete in this genome
* Valine/isoleucine biosynthesis, pyruvate => valine / 2-oxobutanoate => isoleucine (M00019)
* Ornithine biosynthesis, glutamate => ornithine (M00028)
* Citrate cycle, first carbon oxidation, oxaloacetate => 2-oxoglutarate (M00010)
* Citrate cycle, second carbon oxidation, 2-oxoglutarate => oxaloacetate (M00011)
* Leucine biosynthesis, 2-oxoisovalerate => 2-oxoisocaproate (M00432)
* Pyruvate oxidation, pyruvate => acetyl-CoA (M00307)
